Pathway: Nitrogen metabolism - Staphylococcus aureus subsp. aureus COL (MRSA)
KEGG pathway sac00910
Organism: Staphylococcus aureus subsp. aureus COL (MRSA) (Prokaryotes > Bacteria > Bacilli > Staphylococcus)
Derived from the reference map by orthology, which does not show that the pathway is active here.
Class: Metabolism > Energy metabolism

The biological process of the nitrogen cycle is a complex interplay among different microorganisms catalyzing different reactions, where nitrogen is found in various oxidation states ranging from +5 in nitrate to -3 in ammonia. The core nitrogen cycle involves four reduction pathways and two oxidation pathways. Nitrogen fixation is the process of reducing atmospheric molecular nitrogen to ammonia, a biologically useful reduced form incorporated into amino acids and other vital compounds. The ability of fixing atmospheric nitrogen by the nitrogenase enzyme complex is present in restricted prokaryotes (diazotrophs). The other reduction pathways are assimilatory nitrate reduction and dissimilatory nitrate reduction both for conversion to ammonia, and denitrification. Denitrification is a respiration in which nitrate or nitrite is reduced as a terminal electron acceptor under low oxygen or anoxic conditions, producing gaseous nitrogen compounds (N2, NO and N2O) to the atmosphere. The two oxidation pathways are nitrification and anaerobic ammonium oxidation (anammox). Nitrification is the oxidation of ammonia (NH3) with oxygen into nitrite followed by the oxidation of nitrite into nitrate. The first step is performed by ammonia-oxidizing microorganisms (e.g., Nitrosomonas and Nitrosococcus) and the second step by nitrite-oxidizing microorganisms (e.g., Nitrobacter). Anammox is a biochemical process of oxidizing ammonium (NH4+) into dinitrogen gas (N2) using nitrite as an electron acceptor. It occurs in the anammoxosome, a membrane bound compartment inside the cytoplasm, of anammox bacteria (e.g., Planctomycetes).

## Assimilatory nitrate reduction, nitrate => ammonia (module M00531, partly present)
1) Nitrate <=> Nitrite. Nitrite + Acceptor + H2O <=> Nitrate + Reduced acceptor (R00798, EC 1.7.99.-). Catalysed by nitrate reductase / nitrite oxidoreductase, alpha subunit: narG (SACOL2395); nitrate reductase / nitrite oxidoreductase, beta subunit: narH (SACOL2394); nitrate reductase gamma subunit: narI (SACOL2392).
2) Nitrite => Ammonia. Ammonia + 3 NAD+ + 2 H2O <=> Nitrite + 3 NADH + 3 H+ (R00787, EC 1.7.1.4). Catalysed by nitrite reductase [NAD(P)H] small subunit: nirD (SACOL2397); nitrite reductase [NAD(P)H] large subunit: nirB (SACOL2398). Alternatively: Ammonia + 3 NADP+ + 2 H2O <=> Nitrite + 3 NADPH + 3 H+ (R00789, EC 1.7.1.4). Catalysed by nitrite reductase [NAD(P)H] small subunit: nirD; nitrite reductase [NAD(P)H] large subunit: nirB.

## Further reactions
- Nitrate => Nitrite. Nitrate + Hydroquinone <=> Nitrite + Quinone + H2O (R09497, EC 1.7.5.1). Catalysed by nitrate reductase / nitrite oxidoreductase, alpha subunit: narG; nitrate reductase / nitrite oxidoreductase, beta subunit: narH; nitrate reductase gamma subunit: narI.
- Carbamoyl phosphate => Carbamate. ATP + Carbamate <=> ADP + Carbamoyl phosphate (R01395, EC 2.7.2.2). Catalysed by carbamate kinase: arcC1 (SACOL1182), arcC2 (SACOL2654).
- Ammonia => L-Glutamine. ATP + L-Glutamate + Ammonia <=> ADP + Orthophosphate + L-Glutamine (R00253, EC 6.3.1.2). Catalysed by glutamine synthetase: femC (SACOL1329).
- L-Glutamate <=> Ammonia. L-Glutamate + NAD+ + H2O <=> 2-Oxoglutarate + Ammonia + NADH + H+ (R00243, EC 1.4.1.2). Catalysed by glutamate dehydrogenase: gluD (SACOL0961).
- L-Glutamate <=> Ammonia. L-Glutamate + NADP+ + H2O <=> 2-Oxoglutarate + Ammonia + NADPH + H+ (R00248, EC 1.4.1.13). Catalysed by glutamate synthase (NADPH) large chain: gltB (SACOL0514); glutamate synthase (NADPH) small chain: gltD (SACOL0515).
- L-Glutamine => L-Glutamate. 2 L-Glutamate + NADP+ <=> L-Glutamine + 2-Oxoglutarate + NADPH + H+ (R00114, EC 1.4.1.13). Catalysed by glutamate synthase (NADPH) large chain: gltB; glutamate synthase (NADPH) small chain: gltD.
- 2-Nitropropane => Nitrite. Ethylnitronate + Oxygen + Reduced FMN <=> Acetaldehyde + Nitrite + FMN + H2O (R00025, EC 1.13.12.16). Catalysed by nitronate monooxygenase: SACOL0922.
